Propanoate metabolism in Campylobacter coli 1891
Subsystem of AGORA2 Campylobacter coli 1891, a genome-scale metabolic model of Campylobacter coli 1891, version 2.01. It holds 12 reactions and 19 genes.

1. 2-Hydroxybutyrate:NAD+ Oxidoreductase (2HBO), EC 1.1.1.27
   2-Hydroxybutyrate + NAD+ <=> 2-Oxobutanoate + H+ + NADH  (cytosol)
   Genes: CCO54_RS04785
   Rhea 36374; KEGG R01000; MetaNetX MNXR94796

2. ATP:branched-chain-fatty-acid 1-phosphotransferase (BFAPT)
   ATP + H+ + Isobutyrate, 2-Methylpropanoate <=> 2-Methylpropanoyl phosphate + ADP  (cytosol)
   Genes: FOC43_RS01210

3. 3-Oxopropanoate:NADP+ oxidoreductase (decarboxylating, CoA-acetylating) (MMSAD5)
   CoA + 3-oxopropanoate + NADP+ <=> H+ + Malonyl-CoA + NADPH  (cytosol)
   Genes: CCO54_RS00920 or WP_002804984.1
   MetaNetX MNXR8994

4. Malonyl CoA pyruvate carboxytransferase (MALCOAPYRCT)
   Malonyl-CoA + Pyruvate <=> Acetyl-CoA + Oxaloacetate  (cytosol)
   Genes: FOC43_RS02125 or CCO54_RS00760
   MetaNetX MNXR14578

5. 2-Methylcitrate Synthase (MCITS), EC 2.3.3.5
   H2O + Oxaloacetate + Propanoyl-CoA => 2-methylcitrate(3-) + CoA + H+  (cytosol)
   Genes: CCO54_RS05320
   Rhea 23783; KEGG R00931; MetaNetX MNXR101417

6. 2-methylcitrate dehydratase (MCITD), EC 4.2.1.79
   2-methylcitrate(3-) => (Z)-but-2-ene-1,2,3-tricarboxylate + H2O  (cytosol)
   Genes: WP_002779146.1 or CCO54_RS05325 or WP_002782048.1
   MetaNetX MNXR33677

7. 2-methylisocitrate dehydratase (MICITD), EC 4.2.1.99
   (Z)-but-2-ene-1,2,3-tricarboxylate + H2O => (2S,3R)-3-hydroxybutane-1,2,3-tricarboxylate  (cytosol)

8. methylisocitrate lyase (MCITL2), EC 4.1.3.30
   (2S,3R)-3-hydroxybutane-1,2,3-tricarboxylate <=> Pyruvate + Succinate  (cytosol)
   Genes: CCO54_RS05315 or WP_002805071.1
   MetaNetX MNXR3442

9. S 2 Methyl 3 oxopropanoyl CoA pyruvate carboxyltransferase (PYRCT)
   (S)-methylmalonyl-CoA(5-) + Pyruvate <=> Oxaloacetate + Propanoyl-CoA  (cytosol)
   Genes: FOC43_RS02125 or CCO54_RS00760
   MetaNetX MNXR84576

10. Phosphate acetyltransferase (PTA2), EC 2.3.1.8
   phosphate + Propanoyl-CoA => CoA + Propanoyl phosphate  (cytosol)
   Genes: CCO54_RS07555 or WP_002789906.1
   MetaNetX MNXR4501

11. Propionate kinase (PPAKr), EC 2.7.2.1
   ADP + Propanoyl phosphate <=> ATP + Propionate  (cytosol)
   Genes: CCO54_RS07560 or FOC43_RS04170
   MetaNetX MNXR4375

12. Acetate Coenzyme A Ligase (ADP-Forming) (ACCOAL), EC 6.2.1.13
   ATP + CoA + Propionate => ADP + phosphate + Propanoyl-CoA  (cytosol)
   Genes: unknown gene and (WP_002779507.1 or CCO54_RS05310 or CCO54_RS06355)
   MetaNetX MNXR95221